AGORA2 Streptococcus infantis ATCC 700779: Inositol phosphate metabolism
Organism: Streptococcus infantis ATCC 700779
3 reactions and 1 gene.

- H2O + 1D-myo-inositol 1-phosphate(2-) -> myo-inositol + phosphate in the cytosol. Myo-Inositol 1-Phosphatase (EC 3.1.3.25), encoded by g.3632.peg.165.
- H2O + 1D-myo-inositol 3-phosphate(2-) -> myo-inositol + phosphate in the cytosol. Myo-Inositol 3-Phosphatase (EC 3.1.3.25), encoded by g.3632.peg.165.
- H2O + 1D-myo-inositol 4-phosphate(2-) -> myo-inositol + phosphate in the cytosol. Myo-Inositol 4-Phosphatase (EC 3.1.3.25), encoded by g.3632.peg.165.